AGORA 1.03 Neisseria macacae ATCC 33926: Pyruvate metabolism
Organism: Neisseria macacae ATCC 33926
19 reactions and 23 genes.

reaction | equation | compartment | EC | gene rule | PMID
aldehyde dehydrogenase (aminoacetaldehyde, nad[c]) | Aminoacetaldehyde + H2O + NAD+ ⇌ Glycine + 2 H+ + NADH | cytosol | - | g.28897.CDS.546 | -
acetaldehyde dehydrogenase (acetylating) | acetaldehyde + CoA + NAD+ ⇌ Acetyl-CoA + H+ + NADH | cytosol | 1.2.1.10 | g.28897.CDS.2347 | -
Acetyl-CoA:carbon-dioxide ligase (ADP-forming) | Acetyl-CoA + Carboxybiotin-carboxyl-carrier protein → Holocarboxylase (biotin covalent bound to Lys residue of apoC) + Malonyl-CoA | cytosol | - | g.28897.CDS.1622 and g.28897.CDS.721 | -
phosphotransacetylase | Acetyl-CoA + phosphate ⇌ Acetyl phosphate + CoA | cytosol | 2.3.1.8 | g.28897.CDS.1266 | -
acetate kinase | acetate + ATP ⇌ Acetyl phosphate + ADP | cytosol | 2.7.2.1, 2.7.2.15 | g.28897.CDS.2318 or g.28897.CDS.761 | -
2-Oxogluterate synthase | CO2 + NADH + Succinyl-CoA → 2-Oxoglutarate + CoA + NAD+ | cytosol | - | g.28897.CDS.2159 or g.28897.CDS.2577 or g.28897.CDS.2219 | -
alcohol dehydrogenase (glycerol) | D-Glyceraldehyde + H+ + NADH ⇌ Glycerol + NAD+ | cytosol | 1.1.1.21, 1.1.1.72 | g.28897.CDS.2347 or g.28897.CDS.512 or g.28897.CDS.884 | -
Lactaldehyde Dehydrogenase | H2O + (S)-lactaldehyde + NAD+ → 2 H+ + (S)-lactate + NADH | cytosol | 1.2.1.22 | g.28897.CDS.2152 | -
L-Lactate dehydrogenase, irreversible | 2 Ferricytochrome c + (S)-lactate → 2 Ferrocytochrome C + 2 H+ + pyruvate | cytosol | - | g.28897.CDS.2718 or g.28897.CDS.1652 or g.28897.CDS.1611 | -
D-Lactate Dehydrogenase | (R)-lactate + NAD+ ⇌ H+ + NADH + pyruvate | cytosol | 1.1.1.28 | g.28897.CDS.1869 or g.28897.CDS.1869 | -
pyruvate formate lyase | CoA + pyruvate → Acetyl-CoA + Formate | cytosol | 2.3.1.54 | g.28897.CDS.1209 or g.28897.CDS.1220 | -
L-Lactate dehydrogenase (ubiquinone) | (S)-lactate + Ubiquinone-8 → pyruvate + Ubiquinol-8 | cytosol | 1.1.2.3 | g.28897.CDS.2718 or g.28897.CDS.1652 or g.28897.CDS.1611 | -
L-Lactate dehydrogenase (menaquinone) | (S)-lactate + Menaquinone 8 → Menaquinol 8 + pyruvate | cytosol | 1.1.2.3 | g.28897.CDS.2718 or g.28897.CDS.1611 or g.28897.CDS.1652 | -
Malic Enzyme (NADP) | (S)-malate(2-) + NADP+ → CO2 + NADPH + pyruvate | cytosol | 1.1.1.40 | g.28897.CDS.1494 | -
phosphoenolpyruvate carboxylase | CO2 + H2O + Phosphoenolpyruvate → H+ + Oxaloacetate + phosphate | cytosol | 4.1.1.31 | g.28897.CDS.2445 | -
D-Lactate dehydrogenase irreversible | 2 Ferricytochrome c + (R)-lactate → 2 Ferrocytochrome C + 2 H+ + pyruvate | cytosol | - | g.28897.CDS.1869 | -
Hydroxyacylglutathione Hydrolase | H2O + (R)-S-lactoylglutathionate(1-) → Reduced glutathione + H+ + (R)-lactate | cytosol | 3.1.2.6 | g.28897.CDS.1453 | -
Lactoylglutathione Lyase | Reduced glutathione + methylglyoxal → (R)-S-lactoylglutathionate(1-) | cytosol | 4.4.1.5 | g.28897.CDS.708 | -
D-lactate dehydrogenase | (R)-lactate + Ubiquinone-8 → pyruvate + Ubiquinol-8 | cytosol | - | g.28897.CDS.1869 | -

Genes: g.28897.CDS.546, g.28897.CDS.2347, g.28897.CDS.1622, g.28897.CDS.721, g.28897.CDS.2318, g.28897.CDS.761, g.28897.CDS.2159, g.28897.CDS.2577, g.28897.CDS.2219, g.28897.CDS.512, g.28897.CDS.884, g.28897.CDS.1869, g.28897.CDS.1453, g.28897.CDS.2152, g.28897.CDS.708, g.28897.CDS.2718, g.28897.CDS.1652, g.28897.CDS.1611, g.28897.CDS.1494, g.28897.CDS.1209, g.28897.CDS.1220, g.28897.CDS.2445, g.28897.CDS.1266